One subsystem of Mycoplasma_pneumoniae_M129_SEED_model (yw595/SEED), a genome-scale metabolic model of Mycoplasmoides pneumoniae M129: 6 reactions and 6 genes.
The model file names no subsystems; reactions are grouped by the subsystem or pathway that their identifiers have in BiGG, VMH, KEGG or MetaCyc, so a group may be only a fragment of its pathway.

- deoxyribose-1-phosphate <-> deoxyribose-5-phosphate in the cytosol. 2-Deoxy-D-ribose 1-phosphate 1,5-phosphomutase (EC 5.4.2.7), encoded by AUTOCOMPLETION.
- deoxyribose-5-phosphate <-> Acetaldehyde + Glyceraldehyde3-phosphate in the cytosol. 2-Deoxy-D-ribose-5-phosphate acetaldehyde-lyase (EC 4.1.2.4), encoded by peg.63.
- Glyceraldehyde3-phosphate + Sedoheptulose7-phosphate <-> ribose-5-phosphate + D-Xylulose5-phosphate in the cytosol. Sedoheptulose-7-phosphate:D-glyceraldehyde-3-phosphate (EC 2.2.1.1), encoded by peg.82.
- ATP + ribose-5-phosphate <-> AMP + PRPP in the cytosol. ATP:D-ribose-5-phosphate pyrophosphotransferase (EC 2.7.6.1), encoded by peg.73.
- ribose-5-phosphate <-> D-Ribulose5-phosphate in the cytosol. D-Ribose-5-phosphate ketol-isomerase (EC 5.3.1.6), encoded by peg.596.
- D-Ribulose5-phosphate <-> D-Xylulose5-phosphate in the cytosol. D-Ribulose-5-phosphate 3-epimerase (EC 5.1.3.1), encoded by peg.251.

Subsystem: Pentose phosphate pathway